AGORA2 Salmonella enterica subsp enterica serovar Typhimurium str T000240: Transport, periplasmatic (part 2 of 2)
Organism: Salmonella enterica subsp enterica serovar Typhimurium str T000240
443 reactions.

- Glycerol 3-phosphate [extracellular space] <-> Glycerol 3-phosphate [periplasm]. Glycerol 3-phosphate diffusion extracellular to periplasm, no gene assigned.
- ATP [cytosol] + Glycerol 3-phosphate [periplasm] + H2O [cytosol] -> ADP [cytosol] + Glycerol 3-phosphate [cytosol] + H+ [cytosol] + phosphate [cytosol]. sn-Glycerol 3-phosphate transport via ABC system, periplasmatic (EC 3.6.3.20), no gene assigned.
- Glycerol 3-phosphate [periplasm] + H+ [periplasm] -> Glycerol 3-phosphate [cytosol] + H+ [cytosol]. glycerol-3-phosphate transport in via proton symport irreversible, periplasmatic, no gene assigned.
- Gly-Cys [extracellular space] <-> Gly-Cys [periplasm]. Gly-Cys diffusion extracellular to periplasm, no gene assigned.
- ATP [cytosol] + Gly-Cys [periplasm] + H2O [cytosol] -> ADP [cytosol] + Gly-Cys [cytosol] + H+ [cytosol] + phosphate [cytosol]. Gly-Cys ABC transporter, periplasmatic, no gene assigned.
- Glycerol [extracellular space] <-> Glycerol [periplasm]. Glycerol diffusion extracellular to periplasm, no gene assigned.
- Glycerol [cytosol] <-> Glycerol [periplasm]. Glycerol Transport via Channel, periplasmatic, no gene assigned.
- Glycyl-L-glutamine [extracellular space] <-> Glycyl-L-glutamine [periplasm]. Glycyl-L-glutamine diffusion extracellular to periplasm, no gene assigned.
- ATP [cytosol] + Glycyl-L-glutamine [periplasm] + H2O [cytosol] -> ADP [cytosol] + Glycyl-L-glutamine [cytosol] + H+ [cytosol] + phosphate [cytosol]. Glycyl-L-glutamine transport via ABC system, periplasmatic, no gene assigned.
- Glycyl-L-glutamate [extracellular space] <-> Glycyl-L-glutamate [periplasm]. Glycyl-L-glutamate diffusion extracellular to periplasm, no gene assigned.
- ATP [cytosol] + Glycyl-L-glutamate [periplasm] + H2O [cytosol] -> ADP [cytosol] + Glycyl-L-glutamate [cytosol] + H+ [cytosol] + phosphate [cytosol]. Glycyl-L-glutamate transport via ABC system, periplasmatic, no gene assigned.
- Glycylleucine [extracellular space] <-> Glycylleucine [periplasm]. Glycylleucine diffusion extracellular to periplasm, no gene assigned.
- Glycylleucine [periplasm] + H+ [periplasm] -> Glycylleucine [cytosol] + H+ [cytosol]. Transport of Glycylleucine by the Apical Pept1 Amino Acid Transporters, periplasmatic, no gene assigned.
- Glycyl-L-methionine [extracellular space] <-> Glycyl-L-methionine [periplasm]. Glycyl-L-methionine diffusion extracellular to periplasm, no gene assigned.
- ATP [cytosol] + Glycyl-L-methionine [periplasm] + H2O [cytosol] -> ADP [cytosol] + Glycyl-L-methionine [cytosol] + H+ [cytosol] + phosphate [cytosol]. Glycyl-L-methionine transport via ABC system, periplasmatic, no gene assigned.
- Glycylphenylalanine [extracellular space] <-> Glycylphenylalanine [periplasm]. Glycylphenylalanine diffusion extracellular to periplasm, no gene assigned.
- ATP [cytosol] + Glycylphenylalanine [periplasm] + H2O [cytosol] -> ADP [cytosol] + Glycylphenylalanine [cytosol] + H+ [cytosol] + phosphate [cytosol]. Glycyl-L-phenylalanine transport via ABC system, periplasmatic, no gene assigned.
- Glycylproline [extracellular space] <-> Glycylproline [periplasm]. Glycylproline diffusion extracellular to periplasm, no gene assigned.
- ATP [cytosol] + Glycylproline [periplasm] + H2O [cytosol] -> ADP [cytosol] + Glycylproline [cytosol] + H+ [cytosol] + phosphate [cytosol]. Glycyl-L-proline transport via ABC system, periplasmatic, no gene assigned.
- Glycyl-L-tyrosine [extracellular space] <-> Glycyl-L-tyrosine [periplasm]. Glycyl-L-tyrosine diffusion extracellular to periplasm, no gene assigned.
- ATP [cytosol] + Glycyl-L-tyrosine [periplasm] + H2O [cytosol] -> ADP [cytosol] + Glycyl-L-tyrosine [cytosol] + H+ [cytosol] + phosphate [cytosol]. Glycyl-L-tyrosine transport via ABC system, periplasmatic, no gene assigned.
- Glycine [extracellular space] <-> Glycine [periplasm]. Glycine diffusion extracellular to periplasm, no gene assigned.
- Glycine [periplasm] + H+ [periplasm] <-> Glycine [cytosol] + H+ [cytosol]. Glycine Reversible Transport via Proton Symport, periplasmatic, no gene assigned.
- Guanosine [extracellular space] <-> Guanosine [periplasm]. Guanosine diffusion extracellular to periplasm, no gene assigned.
- Guanosine [periplasm] + H+ [periplasm] <-> Guanosine [cytosol] + H+ [cytosol]. Guanosine Transport in via Proton Symport Reversible, periplasmatic, no gene assigned.
- H2O [extracellular space] <-> H2O [periplasm]. Water diffusion extracellular to periplasm, no gene assigned.
- H2O [periplasm] <-> H2O [cytosol]. H2O Transport via Diffusion, periplasmatic, no gene assigned.
- Hydrogen sulfide [extracellular space] <-> Hydrogen sulfide [periplasm]. Hydrogen sulfide diffusion extracellular to periplasm, no gene assigned.
- Hydrogen sulfide [periplasm] <-> Hydrogen sulfide [cytosol]. h2s transport (diffusion), periplasmatic, no gene assigned.
- Hexadecanoate (n-C16:0) [extracellular space] <-> Hexadecanoate (n-C16:0) [periplasm]. Hexadecanoate (n-C16:0) diffusion extracellular to periplasm, no gene assigned.
- H+ [periplasm] + Hexadecanoate (n-C16:0) [periplasm] -> H+ [cytosol] + Hexadecanoate (n-C16:0) [cytosol]. Hexadecanoate transport via proton symport, periplasmatic, no gene assigned.
- ATP [cytosol] + H2O [cytosol] + Hg2+ [cytosol] -> ADP [cytosol] + H+ [cytosol] + Hg2+ [periplasm] + phosphate [cytosol]. Mercury (Hg+2) ABC transporter, periplasmatic, no gene assigned.
- Hg2+ [extracellular space] <-> Hg2+ [periplasm]. Hg2+ diffusion extracellular to periplasm, no gene assigned.
- L-histidine [extracellular space] <-> L-histidine [periplasm]. L-histidine diffusion extracellular to periplasm, no gene assigned.
- L-histidine [cytosol] <-> L-histidine [periplasm]. Transport of L-Histidine by Y+ Transporter, periplasmatic, no gene assigned.
- ATP [cytosol] + H2O [cytosol] + L-histidine [periplasm] -> ADP [cytosol] + H+ [cytosol] + L-histidine [cytosol] + phosphate [cytosol]. L-histidine transport via ABC system, periplasmatic (EC 3.6.3.21), no gene assigned.
- H+ [periplasm] + L-histidine [periplasm] -> H+ [cytosol] + L-histidine [cytosol]. L histidine transport in via proton symport, periplasmatic, no gene assigned.
- Hypoxanthine [extracellular space] <-> Hypoxanthine [periplasm]. Hypoxanthine diffusion extracellular to periplasm, no gene assigned.
- Hypoxanthine [periplasm] -> Hypoxanthine [cytosol]. Hypoxanthine transport irreversible, periplasmatic, no gene assigned.
- H+ [extracellular space] <-> H+ [periplasm]. proton diffusion extracellular to periplasm, no gene assigned.
- L-Idonate [extracellular space] <-> L-Idonate [periplasm]. L-Idonate diffusion extracellular to periplasm, no gene assigned.
- H+ [periplasm] + L-Idonate [periplasm] <-> H+ [cytosol] + L-Idonate [cytosol]. L-idonate transport via proton symport, reversible, periplasmatic (EC 3.6.3), no gene assigned.
- L-isoleucine [extracellular space] <-> L-isoleucine [periplasm]. L-isoleucine diffusion extracellular to periplasm, no gene assigned.
- ATP [cytosol] + H2O [cytosol] + L-isoleucine [periplasm] -> ADP [cytosol] + H+ [cytosol] + L-isoleucine [cytosol] + phosphate [cytosol]. L-isoleucine transport via ABC system, periplasmatic, no gene assigned.
- H+ [periplasm] + L-isoleucine [periplasm] <-> H+ [cytosol] + L-isoleucine [cytosol]. L-isoleucine reversible transport via proton symport, periplasmatic, no gene assigned.
- myo-inositol [extracellular space] <-> myo-inositol [periplasm]. myo-inositol diffusion extracellular to periplasm, no gene assigned.
- H+ [periplasm] + myo-inositol [periplasm] <-> H+ [cytosol] + myo-inositol [cytosol]. Transport of Inositol via Proton Symport, periplasmatic, no gene assigned.
- Inosine [extracellular space] <-> Inosine [periplasm]. Inosine diffusion extracellular to periplasm, no gene assigned.
- H+ [periplasm] + Inosine [periplasm] <-> H+ [cytosol] + Inosine [cytosol]. Inosine Transport in via Proton Symport, Reversible, periplasmatic, no gene assigned.
- Isoniazid [extracellular space] <-> Isoniazid [periplasm]. Isoniazid diffusion extracellular to periplasm, no gene assigned.
- Isoniazid [periplasm] <-> Isoniazid [cytosol]. Isoniazid permease, periplasmatic, no gene assigned.
- potassium [extracellular space] <-> potassium [periplasm]. potassium diffusion extracellular to periplasm, no gene assigned.
- potassium [periplasm] <-> potassium [cytosol]. potassium transport via uniport reversible (facilitated diffusion), periplasmatic, no gene assigned.
- H+ [periplasm] + potassium [cytosol] -> H+ [cytosol] + potassium [periplasm]. potassium proton antiporter irreversible, periplasmatic, no gene assigned.
- D-lactate [extracellular space] <-> D-lactate [periplasm]. D-lactate diffusion extracellular to periplasm, no gene assigned.
- H+ [periplasm] + D-lactate [periplasm] <-> H+ [cytosol] + D-lactate [cytosol]. D-Lactate Transport via Proton Symport, periplasmatic, no gene assigned.
- L-lactate [extracellular space] <-> L-lactate [periplasm]. L-lactate diffusion extracellular to periplasm, no gene assigned.
- H+ [periplasm] + L-lactate [periplasm] <-> H+ [cytosol] + L-lactate [cytosol]. L-Lactate Reversible Transport via Proton Symport, periplasmatic, no gene assigned.
- L-leucine [extracellular space] <-> L-leucine [periplasm]. L-leucine diffusion extracellular to periplasm, no gene assigned.
- ATP [cytosol] + H2O [cytosol] + L-leucine [periplasm] -> ADP [cytosol] + H+ [cytosol] + L-leucine [cytosol] + phosphate [cytosol]. L-leucine transport via ABC system, periplasmatic, no gene assigned.
- H+ [periplasm] + L-leucine [periplasm] <-> H+ [cytosol] + L-leucine [cytosol]. L-leucine reversible transport via proton symport, periplasmatic, no gene assigned.
- Glycodeoxycholic Acid [extracellular space] <-> Glycodeoxycholic Acid [periplasm]. Glycodeoxycholic Acid diffusion extracellular to periplasm, no gene assigned.
- Maltohexaose [extracellular space] <-> Maltohexaose [periplasm]. Maltohexaose diffusion extracellular to periplasm, no gene assigned.
- ATP [cytosol] + H2O [cytosol] + Maltohexaose [periplasm] -> ADP [cytosol] + H+ [cytosol] + Maltohexaose [cytosol] + phosphate [cytosol]. maltohexaose transport via ABC system, periplasmatic, no gene assigned.
- maltotriose [extracellular space] <-> maltotriose [periplasm]. maltotriose diffusion extracellular to periplasm, no gene assigned.
- ATP [cytosol] + H2O [cytosol] + maltotriose [periplasm] -> ADP [cytosol] + H+ [cytosol] + maltotriose [cytosol] + phosphate [cytosol]. Maltotriose transport via ABC system, periplasmatic (EC 3.6.3), no gene assigned.
- Maltose [extracellular space] <-> Maltose [periplasm]. Maltose diffusion extracellular to periplasm, no gene assigned.
- ATP [cytosol] + H2O [cytosol] + Maltose [periplasm] -> ADP [cytosol] + H+ [cytosol] + Maltose [cytosol] + phosphate [cytosol]. maltose transport via ABC system, periplasmatic (EC 3.6.3.19), no gene assigned.
- Maltose [periplasm] + Phosphoenolpyruvate [cytosol] -> Maltose 6-phosphate [cytosol] + Pyruvate [cytosol]. maltose transport via PEP:Pyr PTS, periplasmatic, no gene assigned.
- L-malate [extracellular space] <-> L-malate [periplasm]. (S)-malate(2-) diffusion extracellular to periplasm, no gene assigned.
- L-malate [periplasm] + Sodium [periplasm] <-> L-malate [cytosol] + Sodium [cytosol]. na1[c]/malate symporter, periplasmatic, no gene assigned.
- H+ [periplasm] + L-malate [periplasm] <-> H+ [cytosol] + L-malate [cytosol]. L-malate reversible transport via proton symport, periplasmatic, no gene assigned.
- 2 H+ [periplasm] + L-malate [periplasm] -> 2 H+ [cytosol] + L-malate [cytosol]. Malate transport via proton symport (2 H), periplasmatic, no gene assigned.
- D-Mannose 6-phosphate [extracellular space] <-> D-Mannose 6-phosphate [periplasm]. D-Mannose 6-phosphate diffusion extracellular to periplasm, no gene assigned.
- D-Mannose 6-phosphate [periplasm] + 2 phosphate [cytosol] -> D-Mannose 6-phosphate [cytosol] + 2 phosphate [periplasm]. Mannose-6-phosphate transport via phosphate antiport, periplasmatic, no gene assigned.
- mannotriose (beta-1,4) [extracellular space] <-> mannotriose (beta-1,4) [periplasm]. mannotriose (beta-1,4) diffusion extracellular to periplasm, no gene assigned.
- ATP [cytosol] + H2O [cytosol] + mannotriose (beta-1,4) [periplasm] -> ADP [cytosol] + H+ [cytosol] + mannotriose (beta-1,4) [cytosol] + phosphate [cytosol]. mannotriose transport via ABC transporter, periplasmatic, no gene assigned.
- D-Mannose [extracellular space] <-> D-Mannose [periplasm]. D-Mannose diffusion extracellular to periplasm, no gene assigned.
- ATP [cytosol] + H2O [cytosol] + D-Mannose [periplasm] -> ADP [cytosol] + H+ [cytosol] + D-Mannose [cytosol] + phosphate [cytosol]. mannose transport via ABC transporter, periplasmatic, no gene assigned.
- D-Mannose [periplasm] + Phosphoenolpyruvate [cytosol] -> D-Mannose 6-phosphate [cytosol] + Pyruvate [cytosol]. D-mannose transport via PEP:Pyr PTS, periplasmatic, no gene assigned.
- Melibiose [extracellular space] <-> Melibiose [periplasm]. Melibiose diffusion extracellular to periplasm, no gene assigned.
- ATP [cytosol] + H2O [cytosol] + Melibiose [periplasm] -> ADP [cytosol] + H+ [cytosol] + Melibiose [cytosol] + phosphate [cytosol]. melibiose transport via ABC system (import), periplasmatic, no gene assigned.
- H+ [periplasm] + Melibiose [periplasm] <-> H+ [cytosol] + Melibiose [cytosol]. Melibiose transport in via symport, reversible, periplasmatic, no gene assigned.
- methanol [extracellular space] <-> methanol [periplasm]. methanol diffusion extracellular to periplasm, no gene assigned.
- methanol [periplasm] <-> methanol [cytosol]. Methanol Diffusion, periplasmatic, no gene assigned.
- L-methionyl-L-alanine [extracellular space] <-> L-methionyl-L-alanine [periplasm]. L-methionyl-L-alanine diffusion extracellular to periplasm, no gene assigned.
- ATP [cytosol] + H2O [cytosol] + L-methionyl-L-alanine [periplasm] -> ADP [cytosol] + H+ [cytosol] + L-methionyl-L-alanine [cytosol] + phosphate [cytosol]. L-methionyl-L-alanine transport via ABC system, periplasmatic, no gene assigned.
- L-methionine-R-sulfoxide [extracellular space] <-> L-methionine-R-sulfoxide [periplasm]. L-methionine-R-sulfoxide diffusion extracellular to periplasm, no gene assigned.
- ATP [cytosol] + H2O [cytosol] + L-methionine-R-sulfoxide [periplasm] -> ADP [cytosol] + H+ [cytosol] + L-methionine-R-sulfoxide [cytosol] + phosphate [cytosol]. L-methionine R-oxide transport via ABC system, periplasmatic, no gene assigned.
- L-Methionine Sulfoxide [extracellular space] <-> L-Methionine Sulfoxide [periplasm]. L-Methionine Sulfoxide diffusion extracellular to periplasm, no gene assigned.
- ATP [cytosol] + H2O [cytosol] + L-Methionine Sulfoxide [periplasm] -> ADP [cytosol] + H+ [cytosol] + L-Methionine Sulfoxide [cytosol] + phosphate [cytosol]. L-methionine S-oxide transport via ABC system, periplasmatic, no gene assigned.
- D-Methionine [extracellular space] <-> D-Methionine [periplasm]. D-Methionine diffusion extracellular to periplasm, no gene assigned.
- ATP [cytosol] + H2O [cytosol] + D-Methionine [periplasm] -> ADP [cytosol] + H+ [cytosol] + D-Methionine [cytosol] + phosphate [cytosol]. D-methionine transport via ABC system, periplasmatic, no gene assigned.
- L-methionine [extracellular space] <-> L-methionine [periplasm]. L-methionine diffusion extracellular to periplasm, no gene assigned.
- ATP [cytosol] + H2O [cytosol] + L-methionine [periplasm] -> ADP [cytosol] + H+ [cytosol] + L-methionine [cytosol] + phosphate [cytosol]. L-methionine transport via ABC system, periplasmatic, no gene assigned.
- magnesium [extracellular space] <-> magnesium [periplasm]. magnesium diffusion extracellular to periplasm, no gene assigned.
- ATP [cytosol] + H2O [cytosol] + magnesium [periplasm] -> ADP [cytosol] + H+ [cytosol] + magnesium [cytosol] + phosphate [cytosol]. magnesium transport via ABC system, periplasmatic, no gene assigned.
- magnesium [cytosol] <-> magnesium [periplasm]. magnesium transport in/out via permease (no H+), periplasmatic, no gene assigned.
- Menaquinone 8 [cytosol] <-> Menaquinone 8 [periplasm]. Menaquinone Secretion/ Uptake (Menaquinone 8), periplasmatic, no gene assigned.
- Menaquinone 8 [extracellular space] <-> Menaquinone 8 [periplasm]. Menaquinone 8 diffusion extracellular to periplasm, no gene assigned.
- Mn2+ [extracellular space] <-> Mn2+ [periplasm]. Mn2+ diffusion extracellular to periplasm, no gene assigned.
- ATP [cytosol] + H2O [cytosol] + Mn2+ [periplasm] -> ADP [cytosol] + H+ [cytosol] + Mn2+ [cytosol] + phosphate [cytosol]. manganese transport via ABC system, periplasmatic, no gene assigned.
- H+ [periplasm] + Mn2+ [periplasm] -> H+ [cytosol] + Mn2+ [cytosol]. manganese transport in via proton symport, periplasmatic, no gene assigned.
- D-Mannitol [extracellular space] <-> D-Mannitol [periplasm]. D-Mannitol diffusion extracellular to periplasm, no gene assigned.
- D-Mannitol [periplasm] + Phosphoenolpyruvate [cytosol] -> D-Mannitol 1-phosphate [cytosol] + Pyruvate [cytosol]. mannitol transport via PEP:Pyr PTS, periplasmatic, no gene assigned.
- Sodium [extracellular space] <-> Sodium [periplasm]. Sodium diffusion extracellular to periplasm, no gene assigned.
- H+ [periplasm] + Sodium [cytosol] -> H+ [cytosol] + Sodium [periplasm]. sodium transport out via proton antiport, periplasmatic, no gene assigned.
- Nitrosochloramphenicol [extracellular space] <-> Nitrosochloramphenicol [periplasm]. Nitrosochloramphenicol diffusion extracellular to periplasm, no gene assigned.
- Ammonium [periplasm] <-> Ammonium [cytosol]. Transport of Ammonium ion, periplasmatic, no gene assigned.
- Ammonium [extracellular space] <-> Ammonium [periplasm]. Ammonium diffusion extracellular to periplasm, no gene assigned.
- nickel [extracellular space] <-> nickel [periplasm]. nickel diffusion extracellular to periplasm, no gene assigned.
- ATP [cytosol] + H2O [cytosol] + nickel [periplasm] -> ADP [cytosol] + H+ [cytosol] + nickel [cytosol] + phosphate [cytosol]. nickel transport via ABC system, periplasmatic, no gene assigned.
- NMN [extracellular space] <-> NMN [periplasm]. NMN diffusion extracellular to periplasm, no gene assigned.
- NMN [periplasm] -> NMN [cytosol]. NMN permease, periplasmatic, no gene assigned.
- Nitrite [extracellular space] <-> Nitrite [periplasm]. Nitrite diffusion extracellular to periplasm, no gene assigned.
- H+ [periplasm] + Nitrite [periplasm] -> H+ [cytosol] + Nitrite [cytosol]. nitrite transport in via proton symport, irreversible, periplasmatic, no gene assigned.
- Nitrite [cytosol] + Nitrate [periplasm] -> Nitrite [periplasm] + Nitrate [cytosol]. nitrate transport in via nitrite antiport, periplasmatic, no gene assigned.
- Nitrate [extracellular space] <-> Nitrate [periplasm]. Nitrate diffusion extracellular to periplasm, no gene assigned.
- H+ [periplasm] + Nitrate [periplasm] -> H+ [cytosol] + Nitrate [cytosol]. nitrate transport in via proton symport, periplasmatic, no gene assigned.
- Nitrazepam, Benzalin, Neozepam [extracellular space] <-> Nitrazepam, Benzalin, Neozepam [periplasm]. Nitrazepam, Benzalin, Neozepam diffusion extracellular to periplasm, no gene assigned.
- O2 [periplasm] -> O2 [cytosol]. O2 transport in via diffusion, periplasmatic, no gene assigned.
- O2 [extracellular space] <-> O2 [periplasm]. O2 diffusion extracellular to periplasm, no gene assigned.
- Oxaloacetate [extracellular space] <-> Oxaloacetate [periplasm]. Oxaloacetate diffusion extracellular to periplasm (EC 5.3.2.2), no gene assigned.
- H+ [periplasm] + Oxaloacetate [periplasm] <-> H+ [cytosol] + Oxaloacetate [cytosol]. Oxaloacetate transport in via proton symport reversible, periplasmatic, no gene assigned.
- octadecanoate (n-C18:0) [extracellular space] <-> octadecanoate (n-C18:0) [periplasm]. octadecanoate (n-C18:0) diffusion extracellular to periplasm, no gene assigned.
- H+ [periplasm] + octadecanoate (n-C18:0) [periplasm] -> H+ [cytosol] + octadecanoate (n-C18:0) [cytosol]. Octadecanoate transport via proton symport, periplasmatic, no gene assigned.
- oxalate(2-) [cytosol] -> oxalate(2-) [periplasm]. Oxalate secretion by diffusion, periplasmatic, no gene assigned.
- oxalate(2-) [extracellular space] <-> oxalate(2-) [periplasm]. oxalate(2-) diffusion extracellular to periplasm, no gene assigned.
- Lead [extracellular space] <-> Lead [periplasm]. Lead diffusion extracellular to periplasm, no gene assigned.
- ATP [cytosol] + H2O [cytosol] + Lead [cytosol] -> ADP [cytosol] + H+ [cytosol] + Lead [periplasm] + phosphate [cytosol]. Lead (Pb+2) ABC transporter, periplasmatic, no gene assigned.
- p-Cresol [extracellular space] <-> p-Cresol [periplasm]. p-Cresol diffusion extracellular to periplasm, no gene assigned.
- H+ [periplasm] + p-Cresol [periplasm] <-> H+ [cytosol] + p-Cresol [cytosol]. p-cresol transport via proton symport, periplasmatic, no gene assigned.
- Protoheme [extracellular space] <-> Protoheme [periplasm]. Protoheme diffusion extracellular to periplasm, no gene assigned.
- ATP [cytosol] + H2O [cytosol] + Protoheme [periplasm] -> ADP [cytosol] + H+ [cytosol] + Protoheme [cytosol] + phosphate [cytosol]. Heme transport via ABC system, periplasmatic, no gene assigned.
- L-phenylalanine [extracellular space] <-> L-phenylalanine [periplasm]. L-phenylalanine diffusion extracellular to periplasm, no gene assigned.
- H+ [periplasm] + L-phenylalanine [periplasm] -> H+ [cytosol] + L-phenylalanine [cytosol]. L-phenylalanine transport via proton symport, periplasmatic, no gene assigned.
- L-phenylalanine [periplasm] <-> L-phenylalanine [cytosol]. Transport of L-Phenylalanine  via Diffusion, periplasmatic, no gene assigned.
- Pimelate [extracellular space] <-> Pimelate [periplasm]. Pimelate diffusion extracellular to periplasm, no gene assigned.
- Pimelate [periplasm] <-> Pimelate [cytosol]. pimelate transport via diffusion, reversible, periplasmatic, no gene assigned.
- ATP [cytosol] + H2O [cytosol] + phosphate [periplasm] -> ADP [cytosol] + H+ [cytosol] + 2 phosphate [cytosol]. phosphate transport via ABC system, periplasmatic, no gene assigned.
- H+ [periplasm] + phosphate [periplasm] -> H+ [cytosol] + phosphate [cytosol]. PIt6b irreversible, periplasmatic, no gene assigned.
- 3 Sodium [periplasm] + phosphate [periplasm] -> 3 Sodium [cytosol] + phosphate [cytosol]. PIt7ir, periplasmatic, no gene assigned.
- phosphate [extracellular space] <-> phosphate [periplasm]. hydrogenphosphate diffusion extracellular to periplasm, no gene assigned.
- (R)-Pantothenate [extracellular space] <-> (R)-Pantothenate [periplasm]. (R)-Pantothenate diffusion extracellular to periplasm, no gene assigned.
- Sodium [periplasm] + (R)-Pantothenate [periplasm] -> Sodium [cytosol] + (R)-Pantothenate [cytosol]. Pantothenate sodium symporter, periplasmatic, no gene assigned.
- H+ [cytosol] + Propionate [cytosol] <-> H+ [periplasm] + Propionate [periplasm]. Propionate transport via proton symport reversible, periplasmatic, no gene assigned.
- Propionate [extracellular space] <-> Propionate [periplasm]. propionate diffusion extracellular to periplasm, no gene assigned.
- Diphosphate [cytosol] -> Diphosphate [periplasm]. Diphosphate exporter, periplasmatic, no gene assigned.
- Diphosphate [extracellular space] <-> Diphosphate [periplasm]. Diphosphate diffusion extracellular to periplasm, no gene assigned.
- Phenylpropanoate [extracellular space] <-> Phenylpropanoate [periplasm]. Phenylpropanoate diffusion extracellular to periplasm, no gene assigned.
- H+ [periplasm] + Phenylpropanoate [periplasm] <-> H+ [cytosol] + Phenylpropanoate [cytosol]. 3-phenylpropionate transport via proton symport, reversible, periplasmatic, no gene assigned.
- L-proline [extracellular space] <-> L-proline [periplasm]. L-proline diffusion extracellular to periplasm, no gene assigned.
- L-proline [periplasm] <-> L-proline [cytosol]. Transport of Proline via Pat4, periplasmatic, no gene assigned.
- ATP [cytosol] + H2O [cytosol] + L-proline [periplasm] -> ADP [cytosol] + H+ [cytosol] + phosphate [cytosol] + L-proline [cytosol]. L-proline transport via ABC system, periplasmatic, no gene assigned.
- H+ [periplasm] + L-proline [periplasm] -> H+ [cytosol] + L-proline [cytosol]. L proline transport in via proton symport, periplasmatic, no gene assigned.
- Sodium [periplasm] + L-proline [periplasm] -> Sodium [cytosol] + L-proline [cytosol]. Na+/Proline-L Symporter, periplasmatic, no gene assigned.
- Putrescine [extracellular space] <-> Putrescine [periplasm]. Putrescine diffusion extracellular to periplasm, no gene assigned.
- ATP [cytosol] + H2O [cytosol] + Putrescine [periplasm] -> ADP [cytosol] + H+ [cytosol] + phosphate [cytosol] + Putrescine [cytosol]. Putrescine-ABC transport, periplasmatic (EC 3.6.3.31), no gene assigned.
- H+ [periplasm] + Putrescine [periplasm] -> H+ [cytosol] + Putrescine [cytosol]. putrescine transport in via proton symport, periplasmatic, no gene assigned.
- Pyruvate [extracellular space] <-> Pyruvate [periplasm]. pyruvate diffusion extracellular to periplasm, no gene assigned.
- D-ribose [extracellular space] <-> D-ribose [periplasm]. D-ribose diffusion extracellular to periplasm, no gene assigned.
- ATP [cytosol] + H2O [cytosol] + D-ribose [periplasm] -> ADP [cytosol] + H+ [cytosol] + phosphate [cytosol] + D-ribose [cytosol]. D-ribose transport via ABC system, periplasmatic (EC 3.6.3.17), no gene assigned.
- ATP [cytosol] + H2O [cytosol] + D-ribose [cytosol] -> ADP [cytosol] + H+ [cytosol] + phosphate [cytosol] + D-ribose [periplasm]. D-ribose transport out via ABC system, periplasmatic, no gene assigned.
- L-Rhamnose [extracellular space] <-> L-Rhamnose [periplasm]. L-Rhamnose diffusion extracellular to periplasm, no gene assigned.
- H+ [periplasm] + L-Rhamnose [periplasm] <-> H+ [cytosol] + L-Rhamnose [cytosol]. L-rhamnose transport via proton symport, periplasmatic, no gene assigned.
- Salicin [extracellular space] <-> Salicin [periplasm]. Salicin diffusion extracellular to periplasm, no gene assigned.
- Phosphoenolpyruvate [cytosol] + Salicin [periplasm] -> Pyruvate [cytosol] + Salicin 6-phosphate [cytosol]. salicin transport via PEP:Pyr PTS, periplasmatic, no gene assigned.
- D-glucitol [extracellular space] <-> D-glucitol [periplasm]. D-glucitol diffusion extracellular to periplasm, no gene assigned.
- Phosphoenolpyruvate [cytosol] + D-glucitol [periplasm] -> Pyruvate [cytosol] + D-Sorbitol 6-phosphate [cytosol]. D sorbitol transport via PEPPyr PTS, periplasmatic, no gene assigned.
- H+ [periplasm] + D-glucitol [periplasm] <-> H+ [cytosol] + D-glucitol [cytosol]. D sorbitol transport in via proton symport, periplasmatic, no gene assigned.
- selenite [extracellular space] <-> selenite [periplasm]. selenite diffusion extracellular to periplasm, no gene assigned.
- selenate [extracellular space] <-> selenate [periplasm]. selenate diffusion extracellular to periplasm, no gene assigned.
- D-serine [extracellular space] <-> D-serine [periplasm]. D-serine diffusion extracellular to periplasm, no gene assigned.
- H+ [periplasm] + D-serine [periplasm] <-> H+ [cytosol] + D-serine [cytosol]. d_Serine transport via proton symport, periplasmatic, no gene assigned.
- L-serine [extracellular space] <-> L-serine [periplasm]. L-serine diffusion extracellular to periplasm, no gene assigned.
- H+ [periplasm] + L-serine [periplasm] -> H+ [cytosol] + L-serine [cytosol]. Major Facilitator (Mfs) Tcdb:2.A.18.8.1, periplasmatic, no gene assigned.
- L-serine [periplasm] <-> L-serine [cytosol]. Major Facilitator (Mfs) Tcdb:2.A.1.44.1, periplasmatic, no gene assigned.
- Siroheme [extracellular space] <-> Siroheme [periplasm]. Siroheme diffusion extracellular to periplasm, no gene assigned.
- ATP [cytosol] + H2O [cytosol] + Siroheme [periplasm] -> ADP [cytosol] + H+ [cytosol] + phosphate [cytosol] + Siroheme [cytosol]. Siroheme transport via ABC system, periplasmatic, no gene assigned.
- sulfate [extracellular space] <-> sulfate [periplasm]. sulfate diffusion extracellular to periplasm, no gene assigned.
- ATP [cytosol] + H2O [cytosol] + sulfate [periplasm] -> ADP [cytosol] + H+ [cytosol] + phosphate [cytosol] + sulfate [cytosol]. sulfate transport via ABC system, periplasmatic (EC 3.6.3.25), no gene assigned.
- Spermidine [extracellular space] <-> Spermidine [periplasm]. Spermidine diffusion extracellular to periplasm, no gene assigned.
- ATP [cytosol] + H2O [cytosol] + Spermidine [periplasm] -> ADP [cytosol] + H+ [cytosol] + phosphate [cytosol] + Spermidine [cytosol]. spermidine transport via ABC system, periplasmatic (EC 3.6.3.31), no gene assigned.
- Spermidine [cytosol] -> Spermidine [periplasm]. spermidine excretion (cytosol to extracellular), periplasmatic, no gene assigned.
- Sucrose [extracellular space] <-> Sucrose [periplasm]. Sucrose diffusion extracellular to periplasm, no gene assigned.
- Phosphoenolpyruvate [cytosol] + Sucrose [periplasm] -> Pyruvate [cytosol] + Sucrose 6-phosphate [cytosol]. sucrose transport via PEP:Pyr PTS, periplasmatic, no gene assigned.
- Taurine [extracellular space] <-> Taurine [periplasm]. Taurine diffusion extracellular to periplasm, no gene assigned.
- taurocholate [extracellular space] <-> taurocholate [periplasm]. Taurocholate diffusion extracellular to periplasm, no gene assigned.
- taurochenodeoxycholate [extracellular space] <-> taurochenodeoxycholate [periplasm]. taurochenodeoxycholate diffusion extracellular to periplasm, no gene assigned.
- Taurodeoxycholic acid [extracellular space] <-> Taurodeoxycholic acid [periplasm]. Taurodeoxycholic acid diffusion extracellular to periplasm, no gene assigned.
- Thiamin [extracellular space] <-> Thiamin [periplasm]. Thiamin diffusion extracellular to periplasm, no gene assigned.
- ATP [cytosol] + H2O [cytosol] + Thiamin [periplasm] -> ADP [cytosol] + H+ [cytosol] + phosphate [cytosol] + Thiamin [cytosol]. thiamine transport via ABC system, periplasmatic, no gene assigned.
- L-threonine [extracellular space] <-> L-threonine [periplasm]. L-threonine diffusion extracellular to periplasm, no gene assigned.
- H+ [periplasm] + L-threonine [periplasm] <-> H+ [cytosol] + L-threonine [cytosol]. L-threonine reversible transport via proton symport, periplasmatic, no gene assigned.
- Thymidine [extracellular space] <-> Thymidine [periplasm]. Thymidine diffusion extracellular to periplasm, no gene assigned.
- H+ [periplasm] + Thymidine [periplasm] <-> H+ [cytosol] + Thymidine [cytosol]. Thymidine Transport in via Proton Symport Reversible, periplasmatic, no gene assigned.
- Trimethylamine N-oxide [extracellular space] <-> Trimethylamine N-oxide [periplasm]. Trimethylamine N-oxide diffusion extracellular to periplasm, no gene assigned.
- trimethylamine [extracellular space] <-> trimethylamine [periplasm]. trimethylamine diffusion extracellular to periplasm, no gene assigned.
- Trehalose [extracellular space] <-> Trehalose [periplasm]. Trehalose diffusion extracellular to periplasm, no gene assigned.
- Phosphoenolpyruvate [cytosol] + Trehalose [periplasm] -> Pyruvate [cytosol] + alpha,alpha-Trehalose 6-phosphate [cytosol]. trehalose transport via PEP:Pyr PTS, periplasmatic (EC 2.7.1.69), no gene assigned.
- L-tryptophan [extracellular space] <-> L-tryptophan [periplasm]. L-tryptophan diffusion extracellular to periplasm, no gene assigned.
- H+ [periplasm] + L-tryptophan [periplasm] <-> H+ [cytosol] + L-tryptophan [cytosol]. L-tryptophan reversible transport via proton symport, periplasmatic, no gene assigned.
- thiosulfate(2-) [extracellular space] <-> thiosulfate(2-) [periplasm]. thiosulfate(2-) diffusion extracellular to periplasm, no gene assigned.
- ATP [cytosol] + H2O [cytosol] + thiosulfate(2-) [periplasm] -> ADP [cytosol] + H+ [cytosol] + phosphate [cytosol] + thiosulfate(2-) [cytosol]. thiosulfate transport via ABC system, periplasmatic (EC 3.6.3.25), no gene assigned.
- tetradecanoate (n-C14:0) [extracellular space] <-> tetradecanoate (n-C14:0) [periplasm]. tetradecanoate (n-C14:0) diffusion extracellular to periplasm, no gene assigned.
- H+ [periplasm] + tetradecanoate (n-C14:0) [periplasm] -> H+ [cytosol] + tetradecanoate (n-C14:0) [cytosol]. Tetradecanoate transport via proton symport, periplasmatic, no gene assigned.
- L-tyrosine [extracellular space] <-> L-tyrosine [periplasm]. L-tyrosine diffusion extracellular to periplasm, no gene assigned.
- H+ [periplasm] + L-tyrosine [periplasm] <-> H+ [cytosol] + L-tyrosine [cytosol]. L-tyrosine reversible transport via proton symport, periplasmatic, no gene assigned.
- uracil [extracellular space] <-> uracil [periplasm]. uracil diffusion extracellular to periplasm, no gene assigned.
- H+ [periplasm] + uracil [periplasm] -> H+ [cytosol] + uracil [cytosol]. uracil transport in via proton symport, periplasmatic, no gene assigned.
- Uridine [extracellular space] <-> Uridine [periplasm]. Uridine diffusion extracellular to periplasm, no gene assigned.
- H+ [periplasm] + Uridine [periplasm] <-> H+ [cytosol] + Uridine [cytosol]. Uridine Transport in via Proton Symport Reversible, periplasmatic, no gene assigned.
- L-valine [extracellular space] <-> L-valine [periplasm]. L-valine diffusion extracellular to periplasm, no gene assigned.
- ATP [cytosol] + H2O [cytosol] + L-valine [periplasm] -> ADP [cytosol] + H+ [cytosol] + phosphate [cytosol] + L-valine [cytosol]. L-valine transport via ABC system, periplasmatic, no gene assigned.
- H+ [periplasm] + L-valine [periplasm] <-> H+ [cytosol] + L-valine [cytosol]. L-valine reversible transport via proton symport, periplasmatic, no gene assigned.
- Xanthine [extracellular space] <-> Xanthine [periplasm]. Xanthine diffusion extracellular to periplasm, no gene assigned.
- H+ [periplasm] + Xanthine [periplasm] -> H+ [cytosol] + Xanthine [cytosol]. xanthine transport in via proton symport, periplasmatic, no gene assigned.
- xanthosine [extracellular space] <-> xanthosine [periplasm]. xanthosine diffusion extracellular to periplasm, no gene assigned.
- H+ [periplasm] + xanthosine [periplasm] <-> H+ [cytosol] + xanthosine [cytosol]. Xanthosine transport via proton symport (periplasm), periplasmatic, no gene assigned.
- aldehydo-D-xylose [extracellular space] <-> aldehydo-D-xylose [periplasm]. aldehydo-D-xylose diffusion extracellular to periplasm, no gene assigned.
- ATP [cytosol] + H2O [cytosol] + aldehydo-D-xylose [periplasm] -> ADP [cytosol] + H+ [cytosol] + phosphate [cytosol] + aldehydo-D-xylose [cytosol]. D-xylose transport via ABC system, periplasmatic, no gene assigned.
- aldehydo-D-xylose [periplasm] <-> aldehydo-D-xylose [cytosol]. D-Xylose Reversible Transport, periplasmatic, no gene assigned.
- Zinc [extracellular space] <-> Zinc [periplasm]. Zinc diffusion extracellular to periplasm, no gene assigned.
- ATP [cytosol] + H2O [cytosol] + Zinc [periplasm] -> ADP [cytosol] + H+ [cytosol] + phosphate [cytosol] + Zinc [cytosol]. zinc transport via ABC system, periplasmatic (EC 3.6.3.5), no gene assigned.